1333651.0 (lanl/friendlyNets): Pyruvate metabolism
Organism: Bifidobacterium moukalabense
4 reactions and 4 genes.
The model file names no subsystems; reactions are grouped by the subsystem or pathway that their identifiers have in BiGG, VMH, KEGG or MetaCyc, so a group may be only a fragment of its pathway.

1. phosphate:oxaloacetate carboxy-lyase (adding phosphate;phosphoenolpyruvate-forming), EC 4.1.1.31
   Phosphate + Oxaloacetate + H+ ⇌ H2O + CO2 + Phosphoenolpyruvate  (cytosol)
   Genes: WP_137653101.1

2. (S)-malate:NAD+ oxidoreductase (decarboxylating), EC 1.1.1.38, 1.1.1.39
   L-Malate + NAD → NADH + CO2 + Pyruvate  (cytosol)
   Genes: WP_235143709.1

3. Acetyl phosphate phosphohydrolase, EC 3.6.1.7
   H2O + Acetylphosphate → Phosphate + Acetate + H+  (cytosol)
   Genes: WP_244609363.1

4. Acetyl-CoA:formate C-acetyltransferase, EC 2.3.1.54
   Acetyl-CoA + Formate → CoA + Pyruvate  (cytosol)
   Genes: WP_034873746.1

Genes: WP_137653101.1, WP_235143709.1, WP_244609363.1, WP_034873746.1